One subsystem of SRR9205826.asm1 (Gibbons-Lab/2021_microbiome_course_data), a genome-scale metabolic model of an organism or community that the file does not name: 5 reactions and 4 genes.
The model file names no subsystems; reactions are grouped by the subsystem or pathway that their identifiers have in BiGG, VMH, KEGG or MetaCyc, so a group may be only a fragment of its pathway.

- H2O + Xylan (4 backbone units, 1 glcur side chain) <=> D-Glucuronate + Xylotetraose in the cytosol. Alpha-glucuronidase, de-branching xylan, encoded by k141_107_81. MetaNetX MNXR100232.
- 3 H2O + Xylotetraose <=> 4 D-Xylose in the cytosol. Exo-xylosidase, encoded by k141_16_55 or k141_67_222. MetaNetX MNXR105258.
- 2 H2O + Xylotriose <=> 3 D-Xylose in the cytosol. Exo-xylosidase, encoded by k141_16_55 or k141_67_222. MetaNetX MNXR105259.
- H2O + Xylobiose <=> 2 D-Xylose in the cytosol. Exo-xylosidase, encoded by k141_16_55 or k141_67_222. MetaNetX MNXR105260.
- H2O + Xylan (8 backbone units, 2 glcur side chain) => 2 Xylan (4 backbone units, 1 glcur side chain) in the extracellular space. Xylanase (endo-acting) (extracellular), encoded by k141_107_79. MetaNetX MNXR105269.

Subsystem: Xylan Metabolism